One subsystem of Path2Models BMID000000141566, a genome-scale metabolic model of Mycobacterium tuberculosis RGTB327: 4 reactions and 2 genes.
The model assigns no subsystems; reactions are grouped by the KEGG pathway of their KEGG reaction, so a group may be only a fragment of its pathway. Arrows are two-way because the pipeline did not curate directions.

reaction | equation | compartment | EC | gene rule | PMID
protein N6-(octanoyl)lysine:sulfur sulfurtransferase | 2 5'-deoxyadenosine + 2 L-methionine zwitterion + a [lipoyl-carrier protein] N6-lipoyl-L-lysine ⇌ 2 S-adenosyl-L-methionine + Protein N6-(octanoyl)lysine + 2 a sulfur acceptor | intracellular | 2.8.1.8 | MRGA327_13680 | -
octanoyl-[acp]:protein N6-octanoyltransferase | apoprotein + octanoyl-[acyl-carrier protein] ⇌ Protein N6-(octanoyl)lysine + holo-[acyl-carrier protein] | intracellular | 2.3.1.181 | MRGA327_13675 | -
lipoyl-[acp]:protein N6-lipoyltransferase | holo-[acyl-carrier protein] + a [lipoyl-carrier protein] N6-lipoyl-L-lysine ⇌ Lipoyl-[acp] + apoprotein | intracellular | 2.3.1.181 | MRGA327_13675 | -
octanoyl-[acp]:sulfur sulfurtransferase | 2 5'-deoxyadenosine + 2 L-methionine zwitterion + Lipoyl-[acp] ⇌ 2 S-adenosyl-L-methionine + 2 a sulfur acceptor + octanoyl-[acyl-carrier protein] | intracellular | 2.8.1.8 | MRGA327_13680 | -

Genes: MRGA327_13680, MRGA327_13675

Subsystem: Lipoic acid metabolism